A KEGG organism pathway
Organism: Agromyces protaetiae (Prokaryotes > Bacteria > Actinomycetota > Agromyces)
Projected from a reference pathway through KEGG orthologs, so not all of it need apply to this organism.
Only part of this genome's gene assignments is listed here. (part 2 of 2)

Further reactions:
  Pyruvate <=> Acetyl-CoA. Pyruvate + CoA + NAD+ <=> Acetyl-CoA + CO2 + NADH + H+ (R00209, EC 1.2.1.104). Catalysed by pyruvate dehydrogenase E1 component: aceE (ET445_12885); dihydrolipoyl dehydrogenase: lpdA (ET445_05260), lpdA (ET445_12770); pyruvate dehydrogenase E2 component (dihydrolipoyllysine-residue acetyltransferase): sucB (ET445_12775).
  Pyruvate <=> Acetyl-CoA. Acetyl-CoA + Formate <=> CoA + Pyruvate (R00212, EC 2.3.1.54). Catalysed by formate C-acetyltransferase: pflB (ET445_14580).
  Pyruvate + Succinate semialdehyde <=> 2,4-Dihydroxyhept-2-enedioate. Succinate semialdehyde + Pyruvate <=> 2,4-Dihydroxyhept-2-enedioate (R01647, EC 4.1.2.52). Catalysed by 4-hydroxy-2-oxoheptanedioate aldolase: ET445_16270.
  Succinate semialdehyde <=> Succinate. Succinate semialdehyde + NAD+ + H2O <=> Succinate + NADH + H+ (R00713, EC 1.2.1.16). Catalysed by succinate-semialdehyde dehydrogenase / glutarate-semialdehyde dehydrogenase: ET445_01290, ET445_01565, ET445_09730.
  Succinate semialdehyde <=> Succinate. Succinate semialdehyde + NADP+ + H2O <=> Succinate + NADPH + H+ (R00714, EC 1.2.1.16, 1.2.1.79). Catalysed by succinate-semialdehyde dehydrogenase / glutarate-semialdehyde dehydrogenase: ET445_01290, ET445_01565, ET445_09730.
  (S)-3-Hydroxybutanoyl-CoA <=> Acetoacetyl-CoA. (S)-3-Hydroxybutanoyl-CoA + NADP+ <=> Acetoacetyl-CoA + NADPH + H+ (R01976, EC 1.1.1.157). Catalysed by 3-hydroxybutyryl-CoA dehydrogenase: ET445_06035, ET445_05770.
  Oxaloacetate <=> Phosphoenolpyruvate. GTP + Oxaloacetate <=> GDP + Phosphoenolpyruvate + CO2 (R00431, EC 4.1.1.32). Catalysed by phosphoenolpyruvate carboxykinase (GTP): ET445_16215.
  Oxaloacetate <=> Phosphoenolpyruvate. ITP + Oxaloacetate <=> IDP + Phosphoenolpyruvate + CO2 (R00726, EC 4.1.1.32). Catalysed by phosphoenolpyruvate carboxykinase (GTP): ET445_16215.
  L-Glutamate <=> L-Glutamine. 2 L-Glutamate + NADP+ <=> L-Glutamine + 2-Oxoglutarate + NADPH + H+ (R00114, EC 1.4.1.13). Catalysed by glutamate synthase (NADPH) large chain: gltB; glutamate synthase (NADPH) small chain: ET445_11905.
  2-Oxoglutarate <=> Succinyl-CoA. 2-Oxoglutarate + CoA + NAD+ <=> Succinyl-CoA + CO2 + NADH + H+ (R08549, EC 1.2.1.105). Catalysed by dihydrolipoyl dehydrogenase: lpdA; multifunctional 2-oxoglutarate metabolism enzyme: ET445_15525.
  4-Aminobutanoate <=> Succinate semialdehyde. 4-Aminobutanoate + 2-Oxoglutarate <=> Succinate semialdehyde + L-Glutamate (R01648, EC 2.6.1.19). Catalysed by 4-aminobutyrate aminotransferase / (S)-3-amino-2-methylpropionate transaminase / 5-aminovalerate transaminase: gabT.
  L-Glutamate <=> L-Glutamyl-tRNA(Glu). tRNA(Glu) + L-Glutamate + ATP <=> L-Glutamyl-tRNA(Glu) + Diphosphate + AMP (R05578, EC 6.1.1.17). Catalysed by glutamyl-tRNA synthetase: ET445_10495.
  (S)-4-Amino-5-oxopentanoate <=> 5-Aminolevulinate. 5-Aminolevulinate <=> (S)-4-Amino-5-oxopentanoate (R02272, EC 5.4.3.8). Catalysed by glutamate-1-semialdehyde 2,1-aminomutase: hemL (ET445_02985).
  5-Aminolevulinate <=> Porphobilinogen. 2 5-Aminolevulinate <=> Porphobilinogen + 2 H2O (R00036, EC 4.2.1.24). Catalysed by porphobilinogen synthase: hemB (ET445_02990).
  Hydroxymethylbilane <=> Uroporphyrinogen III. Hydroxymethylbilane <=> Uroporphyrinogen III + H2O (R03165, EC 4.2.1.75). Catalysed by uroporphyrinogen-III synthase: ET445_02995.
  Isocitrate <=> Glyoxylate. Isocitrate <=> Succinate + Glyoxylate (R00479, EC 4.1.3.1). Catalysed by isocitrate/methylisocitrate lyase: aceA.
  3-Phospho-D-glycerate <=> 3-Phosphonooxypyruvate. 3-Phospho-D-glycerate + NAD+ <=> 3-Phosphonooxypyruvate + NADH + H+ (R01513, EC 1.1.1.95). Catalysed by D-3-phosphoglycerate dehydrogenase / 2-oxoglutarate reductase: ET445_10455, ET445_10665.
  D-Fructose 6-phosphate <=> D-Erythrose 4-phosphate. D-Fructose 6-phosphate + Orthophosphate <=> Acetyl phosphate + D-Erythrose 4-phosphate + H2O (R00761, EC 4.1.2.22). Catalysed by xylulose-5-phosphate/fructose-6-phosphate phosphoketolase: ET445_00540.
  D-Fructose 6-phosphate <=> D-Fructose 1,6-bisphosphate. Diphosphate + D-Fructose 6-phosphate <=> Orthophosphate + D-Fructose 1,6-bisphosphate (R00764, EC 2.7.1.90). Catalysed by ATP-dependent phosphofructokinase / diphosphate-dependent phosphofructokinase: ET445_14725.
  L-Serine <=> O-Acetyl-L-serine. L-Serine + Acetyl-CoA <=> O-Acetyl-L-serine + CoA (R00586, EC 2.3.1.30). Catalysed by serine O-acetyltransferase: cysE (ET445_15240).
  Hydrogen sulfide + O-Acetyl-L-serine <=> Acetate + L-Cysteine. O-Acetyl-L-serine + Hydrogen sulfide <=> L-Cysteine + Acetate (R00897, EC 2.5.1.47). Catalysed by cysteine synthase: cysK (ET445_15235).
  L-Serine <=> 5,10-Methylenetetrahydromethanopterin. L-Serine + 5,6,7,8-Tetrahydromethanopterin <=> 5,10-Methylenetetrahydromethanopterin + Glycine + H2O (R09099, EC 2.1.2.1). Catalysed by glycine hydroxymethyltransferase: ET445_07820.
  2-Phospho-D-glycerate <=> 3-Phospho-D-glycerate (R01518, EC 5.4.2.11). Catalysed by 2,3-bisphosphoglycerate-dependent phosphoglycerate mutase: ET445_08005, ET445_09960.
  alpha-D-Glucose 6-phosphate <=> beta-D-Fructose 6-phosphate (R02740, EC 5.3.1.9). Catalysed by glucose-6-phosphate isomerase: ET445_05355, ET445_12020; glucose-6-phosphate isomerase, archaeal: ET445_10640.
  2,3-Dihydroxytoluene <=> 2-Hydroxy-6-keto-2,4-heptadienoate. 2,3-Dihydroxytoluene + Oxygen <=> 2-Hydroxy-6-keto-2,4-heptadienoate (R04089, EC 1.13.11.2). Catalysed by catechol 2,3-dioxygenase: ET445_05435.
  D-Gluconic acid <=> 6-Phospho-D-gluconate. ATP + D-Gluconic acid <=> ADP + 6-Phospho-D-gluconate (R01737, EC 2.7.1.12). Catalysed by gluconokinase: ET445_08985.
  L-Aspartate 4-semialdehyde <=> (2S,4S)-4-Hydroxy-2,3,4,5-tetrahydrodipicolinate. L-Aspartate 4-semialdehyde + Pyruvate <=> (2S,4S)-4-Hydroxy-2,3,4,5-tetrahydrodipicolinate + H2O (R10147, EC 4.3.3.7). Catalysed by 4-hydroxy-tetrahydrodipicolinate synthase: dapA (ET445_14330).
  3-Oxopimeloyl-CoA <=> Glutaryl-CoA. 3-Oxopimeloyl-CoA + CoA <=> Glutaryl-CoA + Acetyl-CoA (R05586, EC 2.3.1.16). Catalysed by acetyl-CoA acyltransferase: ET445_11535, ET445_16240.
  Ammonia <=> L-Glutamine. ATP + L-Glutamate + Ammonia <=> ADP + Orthophosphate + L-Glutamine (R00253, EC 6.3.1.2). Catalysed by glutamine synthetase: glnA (ET445_12805), ET445_12815.
  Acrylic acid <=> Acrylamide. Acrylic acid + Ammonia <=> Acrylamide + H2O (R05551, EC 3.5.1.4). Catalysed by amidase: ET445_15375.
  O-Succinyl-L-homoserine + Hydrogen sulfide <=> L-Homocysteine + Succinate (R01288, EC 2.5.1.48). Catalysed by cystathionine gamma-synthase: ET445_00115, ET445_00880.
  Thiosulfate <=> Sulfite. Thiosulfate + Cyanide ion <=> Sulfite + Thiocyanate (R01931, EC 2.8.1.1). Catalysed by thiosulfate/3-mercaptopyruvate sulfurtransferase: ET445_08490, ET445_11560.
  D-Glucose 1-phosphate <=> UDP-glucose. UTP + D-Glucose 1-phosphate <=> Diphosphate + UDP-glucose (R00289, EC 2.7.7.9). Catalysed by UTP--glucose-1-phosphate uridylyltransferase: galU (ET445_08335).
  UDP-glucose <=> UDP-glucuronate. UDP-glucose + H2O + 2 NAD+ <=> UDP-glucuronate + 2 NADH + 2 H+ (R00286, EC 1.1.1.22). Catalysed by UDPglucose 6-dehydrogenase: ET445_16540.
  O-Phospho-L-serine <=> L-Serine. O-Phospho-L-serine + H2O <=> L-Serine + Orthophosphate (R00582, EC 3.1.3.3). Catalysed by phosphoserine phosphatase: serB (ET445_12305).
  Ethanol <=> Acetaldehyde. Ethanol + NAD+ <=> Acetaldehyde + NADH + H+ (R00754, EC 1.1.1.1). Catalysed by alcohol dehydrogenase, propanol-preferring: ET445_06525, ET445_13640.
  D-Fructose 1-phosphate <=> Glycerone phosphate. D-Fructose 1-phosphate <=> Glycerone phosphate + D-Glyceraldehyde (R02568, EC 4.1.2.13). Catalysed by fructose-bisphosphate aldolase, class II: ET445_07775, fbaA.
  D-Glucose 1-phosphate <=> alpha-D-Glucose. D-Glucose 1-phosphate + H2O <=> alpha-D-Glucose + Orthophosphate (R00947, EC 3.1.3.10). Catalysed by glucose-1-phosphatase: ET445_15210.
  alpha-D-Glucose <=> beta-D-Glucose (R01602, EC 5.1.3.3). Catalysed by aldose 1-epimerase: ET445_07880.
  D-Glucono-1,5-lactone <=> D-Gluconic acid. D-Glucono-1,5-lactone + H2O <=> D-Gluconic acid (R01519, EC 3.1.1.17). Catalysed by gluconolactonase: ET445_08915.
  beta-D-Glucose <=> beta-D-Glucose 6-phosphate. ATP + beta-D-Glucose <=> ADP + beta-D-Glucose 6-phosphate (R01600, EC 2.7.1.2). Catalysed by glucokinase: ET445_07720, ET445_07785, ET445_13480.
  beta-D-Glucose <=> beta-D-Glucose 6-phosphate. Polyphosphate + beta-D-Glucose <=> Polyphosphate + beta-D-Glucose 6-phosphate (R02187, EC 2.7.1.63). Catalysed by polyphosphate glucokinase: ET445_12830.
  alpha-D-Glucose <=> alpha-D-Glucose 6-phosphate. ATP + alpha-D-Glucose <=> ADP + alpha-D-Glucose 6-phosphate (R01786, EC 2.7.1.2). Catalysed by glucokinase: ET445_07720, ET445_07785, ET445_13480.
  alpha-D-Glucose <=> alpha-D-Glucose 6-phosphate. Polyphosphate + alpha-D-Glucose <=> Polyphosphate + alpha-D-Glucose 6-phosphate (R02189, EC 2.7.1.63). Catalysed by polyphosphate glucokinase: ET445_12830.
  D-Glucose 1-phosphate <=> alpha-D-Glucose 6-phosphate (R00959, EC 5.4.2.2). Catalysed by phosphoglucomutase: ET445_02460.
  myo-Inositol <=> 2,4,6/3,5-Pentahydroxycyclohexanone. myo-Inositol + NAD+ <=> 2,4,6/3,5-Pentahydroxycyclohexanone + NADH + H+ (R01183, EC 1.1.1.18). Catalysed by myo-inositol 2-dehydrogenase / D-chiro-inositol 1-dehydrogenase: ET445_08895.
  2,4,6/3,5-Pentahydroxycyclohexanone <=> 3D-3,5/4-Trihydroxycyclohexane-1,2-dione. 2,4,6/3,5-Pentahydroxycyclohexanone <=> 3D-3,5/4-Trihydroxycyclohexane-1,2-dione + H2O (R02782, EC 4.2.1.44). Catalysed by inosose dehydratase: ET445_01715.
  Benzoyl phosphate <=> Benzoate. Benzoyl phosphate + H2O <=> Benzoate + Orthophosphate (R01421, EC 3.6.1.7). Catalysed by acylphosphatase: ET445_01300.
  D-Glucuronate <=> D-Fructuronate (R01482, EC 5.3.1.12). Catalysed by glucuronate isomerase: uxaC.
  Pyridoxine <=> Pyridoxal. Pyridoxine + NADP+ <=> Pyridoxal + NADPH + H+ (R01708, EC 1.1.1.65). Catalysed by pyridoxine 4-dehydrogenase: ET445_00225.
  L-Homoserine <=> O-Phospho-L-homoserine. ATP + L-Homoserine <=> ADP + O-Phospho-L-homoserine (R01771, EC 2.7.1.39). Catalysed by homoserine kinase: ET445_15260.
  O-Phospho-L-homoserine <=> L-Threonine. O-Phospho-L-homoserine + H2O <=> L-Threonine + Orthophosphate (R01466, EC 4.2.3.1). Catalysed by threonine synthase: ET445_15265.
  L-Threonine <=> Glycine. L-Threonine <=> Glycine + Acetaldehyde (R00751, EC 4.1.2.48). Catalysed by threonine aldolase: ET445_04760.
  L-Homoserine <=> L-Aspartate 4-semialdehyde. L-Homoserine + NAD+ <=> L-Aspartate 4-semialdehyde + NADH + H+ (R01773, EC 1.1.1.3). Catalysed by homoserine dehydrogenase: ET445_15270.
  L-Homoserine <=> L-Aspartate 4-semialdehyde. L-Homoserine + NADP+ <=> L-Aspartate 4-semialdehyde + NADPH + H+ (R01775, EC 1.1.1.3). Catalysed by homoserine dehydrogenase: ET445_15270.
  L-Homoserine <=> O-Succinyl-L-homoserine. Succinyl-CoA + L-Homoserine <=> CoA + O-Succinyl-L-homoserine (R01777, EC 2.3.1.46). Catalysed by homoserine O-acetyltransferase/O-succinyltransferase: ET445_15415.
  Androstenedione <=> Androsta-1,4-diene-3,17-dione. Androstenedione + Acceptor <=> Androsta-1,4-diene-3,17-dione + Reduced acceptor (R09884, EC 1.3.99.4). Catalysed by 3-oxosteroid 1-dehydrogenase: ET445_03460.
  2,4-Diketo-3-deoxy-L-fuconate <=> (S)-Lactate. 2,4-Diketo-3-deoxy-L-fuconate + H2O <=> (S)-Lactate + Pyruvate (R10691, EC 3.7.1.26). Catalysed by 2,4-didehydro-3-deoxy-L-rhamnonate hydrolase: ET445_14675.
  D-Mannonate <=> D-Fructuronate. D-Mannonate + NAD+ <=> D-Fructuronate + NADH + H+ (R02454, EC 1.1.1.57). Catalysed by fructuronate reductase: ET445_02020, ET445_08975.
  epsilon-Caprolactone <=> 6-Hydroxyhexanoic acid. epsilon-Caprolactone + H2O <=> 6-Hydroxyhexanoic acid (R03751, EC 3.1.1.17). Catalysed by gluconolactonase: ET445_08915.
  N-Succinyl-LL-2,6-diaminoheptanedioate <=> LL-2,6-Diaminoheptanedioate. N-Succinyl-LL-2,6-diaminoheptanedioate + H2O <=> Succinate + LL-2,6-Diaminoheptanedioate (R02734, EC 3.5.1.18). Catalysed by succinyl-diaminopimelate desuccinylase: ET445_09705.
  LL-2,6-Diaminoheptanedioate <=> meso-2,6-Diaminoheptanedioate (R02735, EC 5.1.1.7). Catalysed by diaminopimelate epimerase: ET445_14250.
  meso-2,6-Diaminoheptanedioate <=> L-Lysine. meso-2,6-Diaminoheptanedioate <=> L-Lysine + CO2 (R00451, EC 4.1.1.20). Catalysed by diaminopimelate decarboxylase: lysA (ET445_15275).
  D-Allose 6-phosphate <=> D-Allulose 6-phosphate (R09030, EC 5.3.1.6). Catalysed by ribose 5-phosphate isomerase B: ET445_11365.
  7-Methyl-3-oxo-6-octenoyl-CoA <=> 5-Methylhex-4-enoyl-CoA + Acetyl-CoA. 7-Methyl-3-oxo-6-octenoyl-CoA + CoA <=> 5-Methylhex-4-enoyl-CoA + Acetyl-CoA (R08091, EC 2.3.1.16). Catalysed by acetyl-CoA acyltransferase: ET445_11535, ET445_16240.
  3-Hydroxy-5-methylhex-4-enoyl-CoA <=> 5-Methyl-3-oxo-4-hexenoyl-CoA. 3-Hydroxy-5-methylhex-4-enoyl-CoA + NAD+ <=> 5-Methyl-3-oxo-4-hexenoyl-CoA + NADH + H+ (R08094, EC 1.1.1.35). Catalysed by 3-hydroxyacyl-CoA dehydrogenase: ET445_06035.
  5-Methyl-3-oxo-4-hexenoyl-CoA <=> 3-Methylcrotonyl-CoA. 5-Methyl-3-oxo-4-hexenoyl-CoA + CoA <=> 3-Methylcrotonyl-CoA + Acetyl-CoA (R08095, EC 2.3.1.16). Catalysed by acetyl-CoA acyltransferase: ET445_11535, ET445_16240.
  O-Phospho-L-serine <=> 3-Phosphonooxypyruvate. O-Phospho-L-serine + 2-Oxoglutarate <=> 3-Phosphonooxypyruvate + L-Glutamate (R04173, EC 2.6.1.52). Catalysed by phosphoserine aminotransferase: ET445_08170.
  2,3,4,5-Tetrahydrodipicolinate <=> (2S,4S)-4-Hydroxy-2,3,4,5-tetrahydrodipicolinate. 2,3,4,5-Tetrahydrodipicolinate + NAD+ + H2O <=> (2S,4S)-4-Hydroxy-2,3,4,5-tetrahydrodipicolinate + NADH + H+ (R04198, EC 1.17.1.8). Catalysed by 4-hydroxy-tetrahydrodipicolinate reductase: ET445_14375.
  2,3,4,5-Tetrahydrodipicolinate <=> (2S,4S)-4-Hydroxy-2,3,4,5-tetrahydrodipicolinate. 2,3,4,5-Tetrahydrodipicolinate + NADP+ + H2O <=> (2S,4S)-4-Hydroxy-2,3,4,5-tetrahydrodipicolinate + NADPH + H+ (R04199, EC 1.17.1.8). Catalysed by 4-hydroxy-tetrahydrodipicolinate reductase: ET445_14375.
  Protoanemonin <=> cis-Acetylacrylate. Protoanemonin + H2O <=> cis-Acetylacrylate (R05510, EC 3.1.1.45). Catalysed by carboxymethylenebutenolidase: ET445_10695.
  2,3,4,5-Tetrahydrodipicolinate <=> N-Succinyl-2-L-amino-6-oxoheptanedioate. Succinyl-CoA + 2,3,4,5-Tetrahydrodipicolinate + H2O <=> CoA + N-Succinyl-2-L-amino-6-oxoheptanedioate (R04365, EC 2.3.1.117). Catalysed by 2,3,4,5-tetrahydropyridine-2,6-dicarboxylate N-succinyltransferase: dapD (ET445_09700).
  N-Succinyl-LL-2,6-diaminoheptanedioate <=> N-Succinyl-2-L-amino-6-oxoheptanedioate. N-Succinyl-LL-2,6-diaminoheptanedioate + 2-Oxoglutarate <=> N-Succinyl-2-L-amino-6-oxoheptanedioate + L-Glutamate (R04475, EC 2.6.1.17). Catalysed by acetylornithine/N-succinyldiaminopimelate aminotransferase: ET445_14095; N-succinyldiaminopimelate aminotransferase: ET445_09985.
  cis-4-Carboxymethylenebut-2-en-4-olide <=> 2-Maleylacetate. cis-4-Carboxymethylenebut-2-en-4-olide + H2O <=> 2-Maleylacetate (R03893, EC 3.1.1.45). Catalysed by carboxymethylenebutenolidase: ET445_10695.
  3-Sulfocatechol <=> 2-Hydroxymuconate. 3-Sulfocatechol + Oxygen + H2O <=> 2-Hydroxymuconate + Sulfite (R07795, EC 1.13.11.2). Catalysed by catechol 2,3-dioxygenase: ET445_05435.
  Chloroacetaldehyde <=> Chloroacetic acid. Chloroacetaldehyde + NAD+ + H2O <=> Chloroacetic acid + NADH + H+ (R05286, EC 1.2.1.3). Catalysed by aldehyde dehydrogenase (NAD+): ET445_14775.
  trans-3-Chloro-2-propene-1-ol <=> trans-3-Chloroallyl aldehyde. trans-3-Chloro-2-propene-1-ol + NAD+ <=> trans-3-Chloroallyl aldehyde + NADH + H+ (R05233, EC 1.1.1.1). Catalysed by alcohol dehydrogenase, propanol-preferring: ET445_06525, ET445_13640.
  trans-3-Chloroallyl aldehyde <=> trans-3-Chloroacrylic acid. trans-3-Chloroallyl aldehyde + H2O <=> trans-3-Chloroacrylic acid + 2 H+ (R05237, EC 1.2.1.3). Catalysed by aldehyde dehydrogenase (NAD+): ET445_14775.
  cis-3-Chloro-2-propene-1-ol <=> cis-3-Chloroallyl aldehyde. cis-3-Chloro-2-propene-1-ol + NAD+ <=> cis-3-Chloroallyl aldehyde + NADH + H+ (R05234, EC 1.1.1.1). Catalysed by alcohol dehydrogenase, propanol-preferring: ET445_06525, ET445_13640.
  cis-3-Chloroallyl aldehyde <=> cis-3-Chloroacrylic acid. cis-3-Chloroallyl aldehyde + H2O <=> cis-3-Chloroacrylic acid + 2 H+ (R05238, EC 1.2.1.3). Catalysed by aldehyde dehydrogenase (NAD+): ET445_14775.
  3-Vinylcatechol <=> 2-Hydroxy-6-oxoocta-2,4,7-trienoate. 3-Vinylcatechol + Oxygen <=> 2-Hydroxy-6-oxoocta-2,4,7-trienoate (R05404, EC 1.13.11.2). Catalysed by catechol 2,3-dioxygenase: ET445_05435.
  Benzoylacetyl-CoA <=> Benzoyl-CoA. Benzoylacetyl-CoA + CoA <=> Benzoyl-CoA + Acetyl-CoA (R05506, EC 2.3.1.16). Catalysed by acetyl-CoA acyltransferase: ET445_11535, ET445_16240.
  Phenylpropanoate <=> cis-3-(Carboxy-ethyl)-3,5-cyclo-hexadiene-1,2-diol. Phenylpropanoate + Oxygen + NADH + H+ <=> cis-3-(Carboxy-ethyl)-3,5-cyclo-hexadiene-1,2-diol + NAD+ (R06782, EC 1.14.12.19). Catalysed by 3-phenylpropionate/trans-cinnamate dioxygenase ferredoxin reductase component: ET445_08125.
  4-Chlorocatechol <=> 5-Chloro-2-hydroxymuconic semialdehyde. 4-Chlorocatechol + Oxygen <=> 5-Chloro-2-hydroxymuconic semialdehyde (R05406, EC 1.13.11.2). Catalysed by catechol 2,3-dioxygenase: ET445_05435.
  cis-2-Chloro-4-carboxymethylenebut-2-en-1,4-olide <=> 2-Chloromaleylacetate. cis-2-Chloro-4-carboxymethylenebut-2-en-1,4-olide + H2O <=> 2-Chloromaleylacetate (R05511, EC 3.1.1.45). Catalysed by carboxymethylenebutenolidase: ET445_10695.
  trans-4-Carboxymethylenebut-2-en-4-olide <=> 2-Maleylacetate. trans-4-Carboxymethylenebut-2-en-4-olide + H2O <=> 2-Maleylacetate (R06838, EC 3.1.1.45). Catalysed by carboxymethylenebutenolidase: ET445_10695.
  D-Mannonate <=> 2-Dehydro-3-deoxy-D-gluconate. D-Mannonate <=> 2-Dehydro-3-deoxy-D-gluconate + H2O (R05606, EC 4.2.1.8). Catalysed by mannonate dehydratase: ET445_02040, ET445_08980.
  Ferulate <=> Feruloyl-CoA. Ferulate + CoA + ATP <=> Feruloyl-CoA + Products of ATP breakdown (R05744, EC 6.2.1.34). Catalysed by trans-feruloyl-CoA synthase: ET445_14935.
  N-Cyclohexylformamide <=> Cyclohexyl isocyanide. N-Cyclohexylformamide <=> Cyclohexyl isocyanide + H2O (R05771, EC 4.2.1.103). Catalysed by cyclohexyl-isocyanide hydratase: ET445_04695.
  2,5-Dichloro-carboxymethylenebut-2-en-4-olide <=> 2,5-Dichloro-4-oxohex-2-enedioate. 2,5-Dichloro-carboxymethylenebut-2-en-4-olide + H2O <=> 2,5-Dichloro-4-oxohex-2-enedioate (R06835, EC 3.1.1.45). Catalysed by carboxymethylenebutenolidase: ET445_10695.
  1-Hydroxymethylnaphthalene <=> 1-Naphthaldehyde. 1-Hydroxymethylnaphthalene + NAD+ <=> 1-Naphthaldehyde + NADH + H+ (R06917, EC 1.1.1.1). Catalysed by alcohol dehydrogenase, propanol-preferring: ET445_06525, ET445_13640.
  (2-Naphthyl)methanol <=> 2-Naphthaldehyde. (2-Naphthyl)methanol + NAD+ <=> 2-Naphthaldehyde + NADH + H+ (R06927, EC 1.1.1.1). Catalysed by alcohol dehydrogenase, propanol-preferring: ET445_06525, ET445_13640.
  2-Phenylacetamide <=> Phenylacetic acid. 2-Phenylacetamide + H2O <=> Phenylacetic acid + Ammonia (R02540, EC 3.5.1.4). Catalysed by amidase: ET445_15375.
  Benzamide <=> Benzoate. Benzamide + H2O <=> Benzoate + Ammonia (R05590, EC 3.5.1.4). Catalysed by amidase: ET445_15375.
  5-Fluoromuconolactone <=> 2-Maleylacetate. 5-Fluoromuconolactone + H2O <=> 2-Maleylacetate + Hydrofluoric acid (R08120, EC 3.1.1.45). Catalysed by carboxymethylenebutenolidase: ET445_10695.
  4-Fluoromuconolactone <=> 2-Maleylacetate. 4-Fluoromuconolactone + H2O <=> 2-Maleylacetate + Hydrofluoric acid (R08121, EC 3.1.1.45). Catalysed by carboxymethylenebutenolidase: ET445_10695.
  L-Fucose <=> L-Fucono-1,5-lactone. L-Fucose + NAD+ <=> L-Fucono-1,5-lactone + NADH + H+ (R08926, EC 1.1.1.122). Catalysed by D-threo-aldose 1-dehydrogenase: ET445_14665.
  L-Fucono-1,5-lactone <=> L-Fuconate. L-Fucono-1,5-lactone + H2O <=> L-Fuconate (R10689, EC 3.1.1.120). Catalysed by L-fucono-1,5-lactonase: ET445_14660.
  L-Fuconate <=> 2-Dehydro-3-deoxy-L-fuconate. L-Fuconate <=> 2-Dehydro-3-deoxy-L-fuconate + H2O (R03688, EC 4.2.1.68). Catalysed by L-fuconate dehydratase: ET445_14670.
  2,3,5-Trichlorodienelactone <=> 2,3,5-Trichloromaleylacetate. 2,3,5-Trichlorodienelactone + H2O <=> 2,3,5-Trichloromaleylacetate (R09136, EC 3.1.1.45). Catalysed by carboxymethylenebutenolidase: ET445_10695.
  3-Chloro-2-methyldienelactone <=> 3-Chloro-2-methylmaleylacetate. 3-Chloro-2-methyldienelactone + H2O <=> 3-Chloro-2-methylmaleylacetate (R09220, EC 3.1.1.45). Catalysed by carboxymethylenebutenolidase: ET445_10695.
  2-Chloro-5-methyl-cis-dienelactone <=> 2-Chloro-5-methylmaleylacetate. 2-Chloro-5-methyl-cis-dienelactone + H2O <=> 2-Chloro-5-methylmaleylacetate (R09222, EC 3.1.1.45). Catalysed by carboxymethylenebutenolidase: ET445_10695.
  1D-chiro-Inositol <=> 1-Keto-D-chiro-inositol. 1D-chiro-Inositol + NAD+ <=> 1-Keto-D-chiro-inositol + NADH + H+ (R09951, EC 1.1.1.369). Catalysed by myo-inositol 2-dehydrogenase / D-chiro-inositol 1-dehydrogenase: ET445_08895.
  Methanesulfonic acid <=> Sulfite. Methanesulfonic acid + Reduced FMN + Oxygen <=> FMN + Sulfite + H2O + Formaldehyde (R10206, EC 1.14.14.34, 1.14.14.5). Catalysed by FMN reductase: msuE (ET445_01615), ET445_01665, ET445_14495; alkanesulfonate monooxygenase: ET445_15995.
  2-Aminoethylphosphonate <=> Phosphonoacetaldehyde. 2-Aminoethylphosphonate + Oxygen + H2O <=> Phosphonoacetaldehyde + Ammonia + Hydrogen peroxide (R13389, EC 1.5.3.27). Catalysed by 2-(methylaminoethyl)phosphonate oxidase: ET445_15670.
  3,24-Dioxocholest-4-en-26-oyl-CoA <=> 3-Oxochol-4-en-24-oyl-CoA. 3,24-Dioxocholest-4-en-26-oyl-CoA + CoA <=> 3-Oxochol-4-en-24-oyl-CoA + Propanoyl-CoA (R13467, EC 2.3.1.16). Catalysed by acetyl-CoA acyltransferase: ET445_11535, ET445_16240.
  3,22-Dioxochol-4-en-24-oyl-CoA <=> 3-Oxopregnene-20-carboxyl-CoA. 3,22-Dioxochol-4-en-24-oyl-CoA + CoA <=> 3-Oxopregnene-20-carboxyl-CoA + Acetyl-CoA (R13471, EC 2.3.1.16). Catalysed by acetyl-CoA acyltransferase: ET445_11535, ET445_16240.
  3-[(3aS,4S,5R,7aS)-5-Hydroxy-7a-methyl-1-oxooctahydro-1H-inden-4-yl]-3-oxopropanoyl-CoA <=> (3aS,4S,5R,7aS)-5-Hydroxy-7a-methyl-1-oxooctahydro-1H-indene-4-carboxyl-CoA + Acetyl-CoA. 3-[(3aS,4S,5R,7aS)-5-Hydroxy-7a-methyl-1-oxooctahydro-1H-inden-4-yl]-3-oxopropanoyl-CoA + CoA <=> (3aS,4S,5R,7aS)-5-Hydroxy-7a-methyl-1-oxooctahydro-1H-indene-4-carboxyl-CoA + Acetyl-CoA (R13479, EC 2.3.1.16). Catalysed by acetyl-CoA acyltransferase: ET445_11535, ET445_16240.
  9-Carboxy-6-methyl-3,7-dioxononanoyl-CoA <=> 7-Carboxy-4-methyl-5-oxoheptanoyl-CoA. 9-Carboxy-6-methyl-3,7-dioxononanoyl-CoA + CoA <=> 7-Carboxy-4-methyl-5-oxoheptanoyl-CoA + Acetyl-CoA (R13483, EC 2.3.1.16). Catalysed by acetyl-CoA acyltransferase: ET445_11535, ET445_16240.

Other genes on the map:
  ET445_14655: transport protein RbsD/FucU [K02431; EC 5.1.3.29]

This pathway is Microbial metabolism in diverse environments - Agromyces protaetiae.
KEGG pathway agf01120

Modules complete in this genome:
  Pentose phosphate pathway (Pentose phosphate cycle) (M00004)
  Pentose phosphate pathway, oxidative phase, glucose-6P => ribulose-5P (M00006)
  Pentose phosphate pathway, non-oxidative phase, fructose-6P => ribose-5P (M00007)
  CAM (Crassulacean acid metabolism), dark (M00168)

Related pathways:
  Glycolysis / Gluconeogenesis; Citrate cycle (TCA cycle); Pentose phosphate pathway; Fructose and mannose metabolism; Ascorbate and aldarate metabolism; Purine metabolism; Glycine, serine and threonine metabolism; Lysine biosynthesis; Lysine degradation; Tyrosine metabolism; Phenylalanine metabolism; Chlorocyclohexane and chlorobenzene degradation; Benzoate degradation; Fluorobenzoate degradation; Inositol phosphate metabolism; Pyruvate metabolism; Xylene degradation; Toluene degradation; Chloroalkane and chloroalkene degradation; Naphthalene degradation; Aminobenzoate degradation; Glyoxylate and dicarboxylate metabolism; Styrene degradation; Methane metabolism; Carbon fixation by Calvin cycle; Other carbon fixation pathways; Vitamin B6 metabolism; Nicotinate and nicotinamide metabolism; Pinene, camphor and geraniol degradation; Nitrogen metabolism; Sulfur metabolism; Caprolactam degradation
